One subsystem of GCF_964249425.1 (pascalaldo/bigg_models_data), a genome-scale metabolic model of an organism or community that the file does not name: 9 reactions and 9 genes.
The model file names no subsystems; reactions are grouped by the subsystem or pathway that their identifiers have in BiGG, VMH, KEGG or MetaCyc, so a group may be only a fragment of its pathway.

reaction | equation | compartment | EC | gene rule | PMID
Arabinose reductase | L-Arabinose + H+ + Nicotinamide adenine dinucleotide phosphate - reduced <=> L Arabinitol + Nicotinamide adenine dinucleotide phosphate | cytosol | 1.1.1.2, 1.1.1.21 | CLOINNGCF_964249425_16510 | -
Beta glucosidase  cellobiose | Cellobiose + H2O => 2 D-Glucose | extracellular space | 3.2.1.21, 3.2.1.74 | CLOINNGCF_964249425_09245 or CLOINNGCF_964249425_18850 | -
Beta glucosidase  methyl alpha D glucoside | H2O + Alpha Methyl D glucoside => D-Glucose + Methanol | extracellular space | 3.2.1.21 | CLOINNGCF_964249425_09245 | -
Beta glucosidase | H2O + Beta Methylglucoside => D-Glucose + Methanol | extracellular space | 3.2.1.21 | CLOINNGCF_964249425_09245 | -
Glyoxalate carboligase | 2 Glyoxylate + H+ => 2 Hydroxy 3 oxopropanoate + CO2 | cytosol | 4.1.1.47 | - | -
2 hydroxy 3 oxopropionate reductase  NAD | (R)-Glycerate + Nicotinamide adenine dinucleotide <=> 2 Hydroxy 3 oxopropanoate + H+ + Nicotinamide adenine dinucleotide - reduced | cytosol | 1.1.1.60 | CLOINNGCF_964249425_20340 | -
Inositol catabolic reactions  lumped | 2-Inosose + ATP => ADP + Dihydroxyacetone phosphate + 2 H+ + Malonate semialdehyde | cytosol | - | CLOINNGCF_964249425_09110 | -
B phosphoglucomutase | Beta D glucose 6 phosphate <=> Beta D Glucose 1 phosphate | cytosol | 5.4.2.6 | CLOINNGCF_964249425_09280 | -
Salicin 6 phosphate glucohydrolase | H2O + Salicin 6-phosphate => 2 Hydroxymethyl phenol + D-Glucose 6-phosphate | cytosol | 3.2.1.86 | CLOINNGCF_964249425_04625 or CLOINNGCF_964249425_09665 or CLOINNGCF_964249425_13360 or (CLOINNGCF_964249425_09665 and CLOINNGCF_964249425_13360) | -

Genes: CLOINNGCF_964249425_16510, CLOINNGCF_964249425_09245, CLOINNGCF_964249425_18850, CLOINNGCF_964249425_20340, CLOINNGCF_964249425_09110, CLOINNGCF_964249425_09280, CLOINNGCF_964249425_04625, CLOINNGCF_964249425_09665, CLOINNGCF_964249425_13360

Subsystem: Carbohydrates and related molecules